Propanoate metabolism in Serratia liquefaciens
Subsystem of Serratia_liquefaciens_S38_bc38 (TheMEMOLab/SalmonMicrobialGenomeAtlas_SMGA), a genome-scale metabolic model of Serratia liquefaciens. It holds 5 reactions and 9 genes.

1. Acetoacetyl Coenzyme A:Acetate Coa-Transferase (AACOAT), EC 6.2.1.16
   Acetoacetate + ATP + CoA → Acetoacetyl-CoA + AMP + Diphosphate  (cytosol)
   Genes: Serratia_liquefaciens_S38_bc38__testmultiplegenomes.RAST.CDS.409 or Serratia_liquefaciens_S38_bc38__testmultiplegenomes.RAST.CDS.2320 or Serratia_liquefaciens_S38_bc38__testmultiplegenomes.RAST.CDS.96 or Serratia_liquefaciens_S38_bc38__testmultiplegenomes.RAST.CDS.1888

2. Acylyl-CoA reductase (ACOAR)
   H+ + NADPH + acryloyl-CoA(4-) ⇌ NADP+ + Propanoyl-CoA  (cytosol)
   Genes: Serratia_liquefaciens_S38_bc38__testmultiplegenomes.RAST.CDS.3522

3. Phosphate acetyltransferase (PTA2), EC 2.3.1.222, 2.3.1.8
   phosphate + Propanoyl-CoA → CoA + Propanoyl phosphate  (cytosol)
   Genes: Serratia_liquefaciens_S38_bc38__testmultiplegenomes.RAST.CDS.4553

4. 2-Methylisocitrate Dehydratase (MICITDr), EC 4.2.1.99
   (Z)-but-2-ene-1,2,3-tricarboxylate + H2O ⇌ (2S,3R)-3-hydroxybutane-1,2,3-tricarboxylate  (cytosol)
   Genes: Serratia_liquefaciens_S38_bc38__testmultiplegenomes.RAST.CDS.3840

5. 2-Oxobutanoate formate lyase (OBTFL), EC 2.3.1, 2.3.1.54
   2-Oxobutanoate + CoA → Formate + Propanoyl-CoA  (cytosol)
   Genes: Serratia_liquefaciens_S38_bc38__testmultiplegenomes.RAST.CDS.225 or Serratia_liquefaciens_S38_bc38__testmultiplegenomes.RAST.CDS.1297